Amino sugar and nucleotide sugar metabolism in Vibrio fluvialis
Subsystem of KBase model GCF_001558415.1, a genome-scale metabolic model of Vibrio fluvialis. It holds 12 reactions and 11 genes.
The model file names no subsystems; reactions are grouped by the subsystem or pathway that their identifiers have in BiGG, VMH, KEGG or MetaCyc, so a group may be only a fragment of its pathway.

1. N-Acetyl-D-glucosamine-6-phosphate amidohydrolase (rxn01484_c0), EC 3.5.1.25
   H2O + N-Acetyl-D-glucosamine 6-phosphate <=> Acetate + D-Glucosamine phosphate  (cytosol)
   Genes: AL536_RS16215

2. D-glucosamine-6-phosphate aminohydrolase (ketol isomerizing) (rxn00552_c0), EC 3.5.99.6
   H2O + D-Glucosamine phosphate => NH3 + D-fructose-6-phosphate  (cytosol)
   Genes: AL536_RS00380

3. D-Glucosamine 1-phosphate 1,6-phosphomutase (rxn01485_c0), EC 5.4.2.10
   D-Glucosamine1-phosphate <=> D-Glucosamine phosphate  (cytosol)
   Genes: AL536_RS08470

4. UDP-N-acetylmuramate:NADP+ oxidoreductase (rxn02285_c0), EC 1.1.1.158, 1.3.1.98
   NADP + UDP-MurNAc <=> NADPH + H+ + UDP-N-acetylglucosamine enolpyruvate  (cytosol)
   Genes: AL536_RS19310

5. Phosphoenolpyruvate:UDP-N-acetyl-D-glucosamine 1-carboxyvinyl-transferase (rxn00461_c0), EC 2.5.1.7
   UDP-N-acetylglucosamine + Phosphoenolpyruvate <=> Phosphate + UDP-N-acetylglucosamine enolpyruvate  (cytosol)
   Genes: AL536_RS22380

6. chitobiose N-acetylglucosaminohydrolase (rxn00016_c0), EC 3.2.1.52
   H2O + Chitobiose => 2 N-Acetyl-D-glucosamine  (cytosol)
   Genes: AL536_RS09320

7. N-acetyl-D-glucosamine 2-epimerase (rxn00897_c0), EC 2.7.1.59, 5.1.3.8
   N-Acetyl-D-glucosamine <=> N-Acetyl-D-mannosamine  (cytosol)
   Genes: AL536_RS06135

8. Acetyl-CoA:D-glucosamine-1-phosphate N-acetyltransferase (rxn03638_c0), EC 2.3.1.157
   Acetyl-CoA + D-Glucosamine1-phosphate => CoA + H+ + N-Acetyl-D-glucosamine1-phosphate  (cytosol)
   Genes: AL536_RS20370

9. UTP:N-acetyl-alpha-D-glucosamine-1-phosphate uridylyltransferase (rxn00293_c0), EC 2.7.7.23
   UTP + N-Acetyl-D-glucosamine1-phosphate <=> PPi + UDP-N-acetylglucosamine  (cytosol)
   Genes: AL536_RS20370

10. UDP-N-acetyl-D-glucosamine 2-epimerase (rxn00292_c0), EC 3.2.1.183, 5.1.3.14
   H2O + UDP-N-acetylglucosamine => UDP + N-Acetyl-D-mannosamine  (cytosol)
   Genes: AL536_RS19545

11. UDP-N-acetyl-D-glucosamine 4-epimerase (rxn00295_c0), EC 5.1.3.2, 5.1.3.7
   UDP-N-acetylglucosamine <=> UDP-N-acetyl-D-galactosamine  (cytosol)
   Genes: AL536_RS09720 and AL536_RS01975

12. UDP-N-acetyl-D-glucosamine 2-epimerase (rxn00297_c0), EC 5.1.3.14
   UDP-N-acetylglucosamine <=> UDP-N-acetyl-D-mannosamine  (cytosol)
   Genes: AL536_RS19545

Genes: AL536_RS19545, AL536_RS09720, AL536_RS01975, AL536_RS16215, AL536_RS00380, AL536_RS19310, AL536_RS22380, AL536_RS09320, AL536_RS20370, AL536_RS06135, AL536_RS08470